One subsystem of blankName (saracardoso/Metabolic_Models), a genome-scale metabolic model of Homo sapiens: 39 reactions and 38 genes.

1. MAR02368, EC 1.14.19.3
   H+ + linoleoyl-CoA + NADPH + O2 → gamma-linolenoyl-CoA + 2 H2O + NADP+  (cytosol)
   Genes: FADS2 or FADS1 or FADS3 Closed in the default model.

2. MAR02371, EC 2.3.1.199
   gamma-linolenoyl-CoA + H+ + malonyl-CoA → 3-oxo-dihomo-gamma-linolenoyl-CoA + CO2 + CoA  (cytosol)
   Genes: ELOVL5 or ELOVL1 or ELOVL4 or ELOVL3 or ELOVL7 or ELOVL6 or ELOVL2
   Evidence: PMID 10970790, 10970790

3. MAR02374
   3-oxo-dihomo-gamma-linolenoyl-CoA + H+ + NADPH → 3(S)-hydroxy-dihomo-gamma-linolenoyl-CoA + NADP+  (cytosol)

4. MAR02376
   3(S)-hydroxy-dihomo-gamma-linolenoyl-CoA → H2O + trans-2-cis,cis,cis-8,11,14-eicosatetraenoyl-CoA  (cytosol)

5. MAR02378, EC 1.3.1.93
   H+ + NADPH + trans-2-cis,cis,cis-8,11,14-eicosatetraenoyl-CoA → dihomo-gamma-linolenoyl-CoA + NADP+  (cytosol)
   Genes: TECR or TECRL
   Evidence: PMID 10970790, 10970790

6. MAR02380, EC 1.14.19.-
   dihomo-gamma-linolenoyl-CoA + H+ + NADPH + O2 → arachidonyl-CoA + 2 H2O + NADP+  (cytosol)
   Genes: FADS2 or FADS1 or FADS3 Closed in the default model.

7. MAR02383, EC 2.3.1.199
   arachidonyl-CoA + H+ + malonyl-CoA → 3-oxo-docosa-7,10,13,16-all-cis-tetraenoyl-CoA + CO2 + CoA  (cytosol)
   Genes: ELOVL5 or ELOVL1 or ELOVL4 or ELOVL3 or ELOVL7 or ELOVL6 or ELOVL2
   Evidence: PMID 10970790, 10970790

8. MAR02387, EC 1.1.1.330
   3-oxo-docosa-7,10,13,16-all-cis-tetraenoyl-CoA + H+ + NADPH → 3(S)-hydroxy-docosa-7,10,13,16-all-cis-tetraenoyl-CoA + NADP+  (cytosol)
   Genes: HSD17B12
   Evidence: PMID 10970790, 10970790

9. MAR02389, EC 4.2.1.134
   3(S)-hydroxy-docosa-7,10,13,16-all-cis-tetraenoyl-CoA → (2E,7Z,10Z,13Z,16Z)-docosapentaenoyl-CoA + H2O  (cytosol)
   Genes: HACD3 or HIGD2A or HACD1 or HACD4 or HACD2
   Evidence: PMID 10970790, 10970790

10. MAR02391
   (2E,7Z,10Z,13Z,16Z)-docosapentaenoyl-CoA + H+ + NADPH → (7Z,10Z,13Z,16Z)-docosatetraenoyl-CoA + NADP+  (cytosol)

11. MAR02393
   (7Z,10Z,13Z,16Z)-docosatetraenoyl-CoA + H+ + NADPH + O2 → (4Z,7Z,10Z,13Z,16Z)-docosapentaenoyl-CoA + 2 H2O + NADP+  (cytosol) Closed in the default model.

12. MAR02395, EC 2.3.1.199
   (7Z,10Z,13Z,16Z)-docosatetraenoyl-CoA + H+ + malonyl-CoA → 3-oxo-tetracosa-9,12,15,18-all-cis-tetraenoyl-CoA + CO2 + CoA  (cytosol)
   Genes: ELOVL5 or ELOVL1 or ELOVL4 or ELOVL3 or ELOVL7 or ELOVL6 or ELOVL2

13. MAR02397, EC 1.1.1.330
   3-oxo-tetracosa-9,12,15,18-all-cis-tetraenoyl-CoA + H+ + NADPH → 3(S)-hydroxy-tetracosa-12,15,18,21-all-cis-tetraenoyl-CoA + NADP+  (cytosol)
   Genes: HSD17B12
   Evidence: PMID 10970790, 10970790

14. MAR02399, EC 4.2.1.134
   3(S)-hydroxy-tetracosa-12,15,18,21-all-cis-tetraenoyl-CoA → 2-trans-9,12,15,18-all-cis-tetracosapentaenoyl-CoA + H2O  (cytosol)
   Genes: HACD3 or HIGD2A or HACD1 or HACD4 or HACD2
   Evidence: PMID 10970790, 10970790

15. MAR02401, EC 1.3.1.93
   2-trans-9,12,15,18-all-cis-tetracosapentaenoyl-CoA + H+ + NADPH → (9Z,12Z,15Z,18Z)-tetracosatetraenoyl-CoA + NADP+  (cytosol)
   Genes: TECR or TECRL
   Evidence: PMID 10970790, 10970790

16. MAR02403
   (9Z,12Z,15Z,18Z)-tetracosatetraenoyl-CoA + H+ + NADPH + O2 → (6Z,9Z,12Z,15Z,18Z)-tetracosapentaenoyl-CoA + 2 H2O + NADP+  (cytosol)

17. MAR02415, EC 2.3.1.199
   dihomo-gamma-linolenoyl-CoA + H+ + malonyl-CoA → 3-oxo-docosa-cis,cis,cis-10,13,16-trienoyl-CoA + CO2 + CoA  (cytosol)
   Genes: ELOVL5 or ELOVL1 or ELOVL4 or ELOVL3 or ELOVL7 or ELOVL6 or ELOVL2
   Evidence: PMID 10970790, 10970790

18. MAR02417, EC 1.1.1.330
   3-oxo-docosa-cis,cis,cis-10,13,16-trienoyl-CoA + H+ + NADPH → 3(S)-hydroxy-10,13,16-all-cis-docosatrienoyl-CoA + NADP+  (cytosol)
   Genes: HSD17B12
   Evidence: PMID 10970790, 10970790

19. MAR02419, EC 4.2.1.134
   3(S)-hydroxy-10,13,16-all-cis-docosatrienoyl-CoA → H2O + trans,cis,cis,cis-2,10,13,16-docosatetraenoyl-CoA  (cytosol)
   Genes: HACD3 or HIGD2A or HACD1 or HACD4 or HACD2
   Evidence: PMID 10970790, 10970790

20. MAR02421, EC 1.3.1.93
   H+ + NADPH + trans,cis,cis,cis-2,10,13,16-docosatetraenoyl-CoA → 10,13,16-docosatrienoyl-CoA + NADP+  (cytosol)
   Genes: TECR or TECRL
   Evidence: PMID 10970790, 10970790

21. MAR02408, EC 1.3.3.6
   (6Z,9Z,12Z,15Z,18Z)-tetracosapentaenoyl-CoA + O2 → H2O2 + trans-2-all-cis-6,9,12,15,18-tetracosahexaenoyl-CoA  (peroxisome)
   Genes: ACOX3 or ACOX1
   Evidence: PMID 11734209, 11734209

22. MAR02409, EC 4.2.1.17
   H2O + trans-2-all-cis-6,9,12,15,18-tetracosahexaenoyl-CoA → 3(S)-hydroxy-tetracosa-6,9,12,15,18-all-cis-pentaenoyl-CoA  (peroxisome)
   Genes: HADHA and EHHADH and ECI1 and ECI2
   Evidence: PMID 11734209, 11734209

23. MAR02410, EC 1.1.1.35, 1.1.1.211
   3(S)-hydroxy-tetracosa-6,9,12,15,18-all-cis-pentaenoyl-CoA + NAD+ → 3-oxo-all-cis-6,9,12,15,18-tetracosapentaenoyl-CoA + H+ + NADH  (peroxisome)
   Genes: ACAA1 and EHHADH and HSD17B4
   Evidence: PMID 11734209, 11734209

24. MAR02411, EC 2.3.1.16
   3-oxo-all-cis-6,9,12,15,18-tetracosapentaenoyl-CoA + CoA → (4Z,7Z,10Z,13Z,16Z)-docosapentaenoyl-CoA + acetyl-CoA  (peroxisome)
   Genes: ACAA1 and MYO5B
   Evidence: PMID 11734209, 11734209 Closed in the default model.

25. MAR02423, EC 2.3.1.199
   H+ + linoleoyl-CoA + malonyl-CoA → 3-oxoeicosa-cis,cis-11,14-dienoyl-CoA + CO2 + CoA  (cytosol)
   Genes: ELOVL5 or ELOVL1 or ELOVL4 or ELOVL3 or ELOVL7 or ELOVL6 or ELOVL2
   Evidence: PMID 10970790, 10970790

26. MAR02426, EC 1.1.1.330
   3-oxoeicosa-cis,cis-11,14-dienoyl-CoA + H+ + NADPH → (3S)-hydroxy-eicosa-cis,cis-11,14-dienoyl-CoA + NADP+  (cytosol)
   Genes: HSD17B12
   Evidence: PMID 10970790, 10970790

27. MAR02428, EC 4.2.1.134
   (3S)-hydroxy-eicosa-cis,cis-11,14-dienoyl-CoA → H2O + trans,cis,cis-2,11,14-eicosatrienoyl-CoA  (cytosol)
   Genes: HACD3 or HIGD2A or HACD1 or HACD4 or HACD2
   Evidence: PMID 10970790, 10970790

28. MAR02430, EC 1.3.1.93
   H+ + NADPH + trans,cis,cis-2,11,14-eicosatrienoyl-CoA → (11Z,14Z)-eicosadienoyl-CoA + NADP+  (cytosol)
   Genes: TECR or TECRL
   Evidence: PMID 10970790, 10970790

29. MAR02433, EC 2.3.1.199
   (11Z,14Z)-eicosadienoyl-CoA + H+ + malonyl-CoA → 3-oxodocasa-cis,cis-13,16-dienoyl-CoA + CO2 + CoA  (cytosol)
   Genes: ELOVL5 or ELOVL1 or ELOVL4 or ELOVL3 or ELOVL7 or ELOVL6 or ELOVL2
   Evidence: PMID 10970790, 10970790

30. MAR02434, EC 1.1.1.330
   3-oxodocasa-cis,cis-13,16-dienoyl-CoA + H+ + NADPH → (3S)-hydroxy-docasa-cis,cis-13,16-dienoyl-CoA + NADP+  (cytosol)
   Genes: HSD17B12
   Evidence: PMID 10970790, 10970790

31. MAR02435, EC 4.2.1.134
   (3S)-hydroxy-docasa-cis,cis-13,16-dienoyl-CoA → H2O + trans,cis,cis-2,13,16-docasatrienoyl-CoA  (cytosol)
   Genes: HACD3 or HIGD2A or HACD1 or HACD4 or HACD2
   Evidence: PMID 10970790, 10970790

32. MAR02436, EC 1.3.1.93
   H+ + NADPH + trans,cis,cis-2,13,16-docasatrienoyl-CoA → (13Z,16Z)-docosadienoyl-CoA + NADP+  (cytosol)
   Genes: TECR or TECRL
   Evidence: PMID 10970790, 10970790

33. MAR03452, EC 1.3.8.7, 1.3.8.8, 1.3.8.9, 1.3.99.-
   FAD + gamma-linolenoyl-CoA → (2E,6Z,9Z,12Z)-octadecatetraenoyl-CoA + FADH2  (mitochondria)
   Genes: ACADVL or ACADL or ACADM or ACAD9
   Evidence: PMID 10407780, 7775433

34. MAR03453, EC 4.2.1.17
   (2E,6Z,9Z,12Z)-octadecatetraenoyl-CoA + H2O → 3(S)-hydroxy-(6Z,9Z,12Z)-octadecatrienoyl-CoA  (mitochondria)
   Genes: HADHA and EHHADH and ECHS1
   Evidence: PMID 10407780, 7775433

35. MAR03454, EC 1.1.1.35, 1.1.1.211
   3(S)-hydroxy-(6Z,9Z,12Z)-octadecatrienoyl-CoA + NAD+ ⇌ 3-oxo-(6Z,9Z,12Z)-octadecatrienoyl-CoA + H+ + NADH  (mitochondria)
   Genes: HSD17B10 and HADHA and HADH
   Evidence: PMID 10407780, 7775433

36. MAR03455, EC 2.3.1.16, 1.1.1.211
   (4Z,7Z,10Z)-hexadecatrienoyl-CoA + acetyl-CoA ⇌ 3-oxo-(6Z,9Z,12Z)-octadecatrienoyl-CoA + CoA  (mitochondria)
   Genes: HADHA and HADHB and ACAA2
   Evidence: PMID 10407780, 7775433

37. MAR03456, EC 1.3.8.7, 1.3.8.8, 1.3.8.9, 1.3.99.-
   (4Z,7Z,10Z)-hexadecatrienoyl-CoA + O2 → (2E,4Z,7Z,10Z)-hexadecatetraenoyl-CoA + H2O2  (mitochondria)
   Genes: ACADVL or ACADL or ACADM or ACAD9
   Evidence: PMID 10407780, 7775433

38. MAR03457, EC 1.3.1.34
   (2E,4Z,7Z,10Z)-hexadecatetraenoyl-CoA + H+ + NADPH ⇌ (3Z,7Z,10Z)-hexadecatrienoyl-CoA + NADP+  (mitochondria)
   Genes: DECR1 or DECR2
   Evidence: PMID 10407780, 7775433

39. MAR03458, EC 5.3.3.8
   (3Z,7Z,10Z)-hexadecatrienoyl-CoA → trans,cis,cis-2,7,10-hexadecatrienoyl-CoA  (mitochondria)
   Genes: ECI1 or ECI2
   Evidence: PMID 10407780, 7775433

Genes: FADS2, FADS1, FADS3, ELOVL5, ELOVL1, ELOVL4, ELOVL3, ELOVL7, ELOVL6, ELOVL2, TECR, TECRL, HSD17B12, HACD3, HIGD2A, HACD1, HACD4, HACD2, ACOX3, ACOX1, HADHA, EHHADH, ECI1, ECI2, ACAA1, HSD17B4, MYO5B, ACADVL, ACADL, ACADM, ACAD9, ECHS1, HSD17B10, HADH, HADHB, ACAA2, DECR1, DECR2

Subsystem: Omega-6 fatty acid metabolism